A KEGG organism pathway
Organism: Nitratidesulfovibrio vulgaris Hildenborough (Prokaryotes > Bacteria > Thermodesulfobacteriota > Nitratidesulfovibrio)
Derived from the reference map by orthology, which does not show that the pathway is active here.

Reaction sequence 1:
1. D-Fructose 6-phosphate => D-Glucosamine 6-phosphate. L-Glutamine + D-Fructose 6-phosphate <=> L-Glutamate + D-Glucosamine 6-phosphate (R00768, EC 2.6.1.16). Catalysed by glutamine---fructose-6-phosphate transaminase (isomerizing): glmS (DVU_3156).
2. D-Glucosamine 6-phosphate => alpha-D-Glucosamine 1-phosphate. alpha-D-Glucosamine 1-phosphate <=> D-Glucosamine 6-phosphate (R02060, EC 5.4.2.10). Catalysed by phosphoglucosamine mutase: glmM (DVU_1282).
3. alpha-D-Glucosamine 1-phosphate => N-Acetyl-alpha-D-glucosamine 1-phosphate. Acetyl-CoA + alpha-D-Glucosamine 1-phosphate <=> CoA + N-Acetyl-alpha-D-glucosamine 1-phosphate (R05332, EC 2.3.1.157). Catalysed by bifunctional UDP-N-acetylglucosamine pyrophosphorylase / glucosamine-1-phosphate N-acetyltransferase: DVU_2668.
4. N-Acetyl-alpha-D-glucosamine 1-phosphate => UDP-N-acetyl-alpha-D-glucosamine. UTP + N-Acetyl-alpha-D-glucosamine 1-phosphate <=> Diphosphate + UDP-N-acetyl-alpha-D-glucosamine (R00416, EC 2.7.7.23). Catalysed by bifunctional UDP-N-acetylglucosamine pyrophosphorylase / glucosamine-1-phosphate N-acetyltransferase: DVU_2668.
5. UDP-N-acetyl-alpha-D-glucosamine => UDP-N-acetyl-3-(1-carboxyvinyl)-D-glucosamine. Phosphoenolpyruvate + UDP-N-acetyl-alpha-D-glucosamine <=> UDP-N-acetyl-3-(1-carboxyvinyl)-D-glucosamine + Orthophosphate (R00660, EC 2.5.1.7). Catalysed by UDP-N-acetylglucosamine 1-carboxyvinyltransferase: murA (DVU_3258).
6. UDP-N-acetyl-3-(1-carboxyvinyl)-D-glucosamine => UDP-N-acetylmuramate. UDP-N-acetylmuramate + NAD+ <=> UDP-N-acetyl-3-(1-carboxyvinyl)-D-glucosamine + NADH + H+ (R03191, EC 1.3.1.98). Catalysed by UDP-N-acetylmuramate dehydrogenase: murB (DVU_2502). Alternatively: UDP-N-acetylmuramate + NADP+ <=> UDP-N-acetyl-3-(1-carboxyvinyl)-D-glucosamine + NADPH + H+ (R03192, EC 1.3.1.98). Catalysed by UDP-N-acetylmuramate dehydrogenase: murB.

Reaction sequence 2:
1. Sedoheptulose 7-phosphate <=> D-glycero-beta-D-manno-Heptose 7-phosphate (R05645, EC 5.3.1.28). Catalysed by D-sedoheptulose 7-phosphate isomerase: gmhA (DVU_1889).
2. D-glycero-beta-D-manno-Heptose 7-phosphate => D-glycero-beta-D-manno-Heptose 1,7-bisphosphate. ATP + D-glycero-beta-D-manno-Heptose 7-phosphate <=> ADP + D-glycero-beta-D-manno-Heptose 1,7-bisphosphate (R05646, EC 2.7.1.167). Catalysed by D-glycero-beta-D-manno-heptose-7-phosphate kinase: DVU_3361.
3. D-glycero-beta-D-manno-Heptose 1,7-bisphosphate => D-glycero-beta-D-manno-Heptose 1-phosphate. D-glycero-beta-D-manno-Heptose 1,7-bisphosphate + H2O <=> D-glycero-beta-D-manno-Heptose 1-phosphate + Orthophosphate (R05647, EC 3.1.3.82). Catalysed by D-glycero-D-manno-heptose 1,7-bisphosphate phosphatase: DVU_1054.
4. D-glycero-beta-D-manno-Heptose 1-phosphate => ADP-D-glycero-beta-D-manno-heptose. ATP + D-glycero-beta-D-manno-Heptose 1-phosphate <=> Diphosphate + ADP-D-glycero-beta-D-manno-heptose (R05644, EC 2.7.7.70). Catalysed by D-glycero-beta-D-manno-heptose 1-phosphate adenylyltransferase: DVU_0144.
5. ADP-D-glycero-beta-D-manno-heptose <=> ADP-L-glycero-beta-D-manno-heptose (R05176, EC 5.1.3.20). Catalysed by ADP-L-glycero-D-manno-heptose 6-epimerase: rfaD (DVU_0481).

Reaction sequence 3:
1. D-Ribulose 5-phosphate => D-Arabinose 5-phosphate. D-Arabinose 5-phosphate <=> D-Ribulose 5-phosphate (R01530, EC 5.3.1.13). Catalysed by arabinose-5-phosphate isomerase: DVU_0160.
2. D-Arabinose 5-phosphate => 3-Deoxy-D-manno-octulosonate 8-phosphate. 3-Deoxy-D-manno-octulosonate 8-phosphate + Orthophosphate <=> Phosphoenolpyruvate + D-Arabinose 5-phosphate + H2O (R03254, EC 2.5.1.55). Catalysed by 2-dehydro-3-deoxyphosphooctonate aldolase (KDO 8-P synthase): kdsA (DVU_1624).
3. 3-Deoxy-D-manno-octulosonate 8-phosphate => 3-Deoxy-D-manno-octulosonate. 3-Deoxy-D-manno-octulosonate 8-phosphate + H2O <=> 3-Deoxy-D-manno-octulosonate + Orthophosphate (R03350, EC 3.1.3.45). Catalysed by 3-deoxy-D-manno-octulosonate 8-phosphate phosphatase (KDO 8-P phosphatase): DVU_1625.
4. 3-Deoxy-D-manno-octulosonate => CMP-3-deoxy-D-manno-octulosonate. CTP + 3-Deoxy-D-manno-octulosonate <=> Diphosphate + CMP-3-deoxy-D-manno-octulosonate (R03351, EC 2.7.7.38). Catalysed by 3-deoxy-manno-octulosonate cytidylyltransferase (CMP-KDO synthetase): DVU_0341, kdsB (DVU_3114).

Reaction sequence 4:
1. D-Glucose 1-phosphate => dTDP-glucose. dTTP + D-Glucose 1-phosphate <=> Diphosphate + dTDP-glucose (R02328, EC 2.7.7.24). Catalysed by glucose-1-phosphate thymidylyltransferase: rfbA (DVU_0925).
2. dTDP-glucose => dTDP-4-oxo-6-deoxy-D-glucose. dTDP-glucose <=> dTDP-4-oxo-6-deoxy-D-glucose + H2O (R06513, EC 4.2.1.46). Catalysed by dTDP-glucose 4,6-dehydratase: rfbB (DVU_1364).
3. dTDP-4-oxo-6-deoxy-D-glucose <=> dTDP-4-dehydro-beta-L-rhamnose (R06514, EC 5.1.3.13). Catalysed by dTDP-4-dehydrorhamnose 3,5-epimerase: DVU_0074, rfbC (DVU_0698).
4. dTDP-4-dehydro-beta-L-rhamnose => dTDP-L-rhamnose. dTDP-L-rhamnose + NADP+ <=> dTDP-4-dehydro-beta-L-rhamnose + NADPH + H+ (R02777, EC 1.1.1.133). Catalysed by dTDP-4-dehydrorhamnose reductase: rfbD (DVU_1363).

Reaction sequence 5:
1. UDP-N-acetyl-alpha-D-glucosamine => UDP-N-acetyl-2-amino-2-deoxy-D-glucuronate. UDP-N-acetyl-alpha-D-glucosamine + 2 NAD+ + H2O <=> UDP-N-acetyl-2-amino-2-deoxy-D-glucuronate + 2 NADH + 2 H+ (R00421, EC 1.1.1.136). Catalysed by UDP-N-acetyl-D-glucosamine/UDP-N-acetyl-D-galactosamine dehydrogenase: DVU_3176.
2. UDP-N-acetyl-2-amino-2-deoxy-D-glucuronate <=> UDP-N-acetyl-D-galactosaminuronic acid (R08706, EC 5.1.3.45). Catalysed by UDP-N-acetylglucosamine/UDP-N-acetyl-alpha-D-glucosaminouronate 4-epimerase: DVU_0319.
3. From the substrate of step 1: UDP-N-acetyl-alpha-D-glucosamine <=> UDP-N-acetyl-D-galactosamine (R00418, EC 5.1.3.7). Catalysed by UDP-N-acetylglucosamine/UDP-N-acetyl-alpha-D-glucosaminouronate 4-epimerase: DVU_0319.
4. UDP-N-acetyl-D-galactosamine => UDP-N-acetyl-D-galactosaminuronic acid. UDP-N-acetyl-D-galactosamine + 2 NAD+ + H2O <=> UDP-N-acetyl-D-galactosaminuronic acid + 2 NADH + 2 H+ (R06894, EC 1.1.1.-). Catalysed by UDP-N-acetyl-D-glucosamine/UDP-N-acetyl-D-galactosamine dehydrogenase: DVU_3176.

Reaction sequence 6:
1. alpha-D-Glucose => alpha-D-Glucose 6-phosphate. ATP + alpha-D-Glucose <=> ADP + alpha-D-Glucose 6-phosphate (R01786, EC 2.7.1.2). Catalysed by glucokinase: DVU_1035.
2. alpha-D-Glucose 6-phosphate => D-Glucose 1-phosphate. D-Glucose 1-phosphate <=> alpha-D-Glucose 6-phosphate (R00959, EC 5.4.2.2). Catalysed by phosphoglucomutase: pgm (DVU_1428); phosphomannomutase / phosphoglucomutase: DVU_0685.
3. D-Glucose 1-phosphate => UDP-glucose. UTP + D-Glucose 1-phosphate <=> Diphosphate + UDP-glucose (R00289, EC 2.7.7.9). Catalysed by UTP--glucose-1-phosphate uridylyltransferase: galU (DVU_1283), DVU_2322.

Reaction sequence 7:
1. D-Fructose 6-phosphate <=> D-Mannose 6-phosphate. D-Mannose 6-phosphate <=> D-Fructose 6-phosphate (R00772, EC 5.3.1.8). Catalysed by mannose-1-phosphate guanylyltransferase / mannose-6-phosphate isomerase: DVU_0697.
2. D-Mannose 6-phosphate <=> D-Mannose 1-phosphate (R01818, EC 5.4.2.8). Catalysed by phosphomannomutase / phosphoglucomutase: DVU_0685.
3. D-Mannose 1-phosphate => GDP-mannose. GTP + D-Mannose 1-phosphate <=> Diphosphate + GDP-mannose (R00885, EC 2.7.7.13). Catalysed by mannose-1-phosphate guanylyltransferase / mannose-6-phosphate isomerase: DVU_0697.

Reaction sequence 8:
1. GDP-mannose => GDP-4-dehydro-6-deoxy-D-mannose. GDP-mannose <=> GDP-4-dehydro-6-deoxy-D-mannose + H2O (R00888, EC 4.2.1.47). Catalysed by GDPmannose 4,6-dehydratase: gmd (DVU_0448).
2. GDP-4-dehydro-6-deoxy-D-mannose => GDP-L-fucose. GDP-L-fucose + NADP+ <=> GDP-4-dehydro-6-deoxy-D-mannose + NADPH + H+ (R05692, EC 1.1.1.271). Catalysed by GDP-L-fucose synthase: wcaG (DVU_0090).

Reaction sequence 9:
1. UDP-glucose => UDP-glucuronate. UDP-glucose + H2O + 2 NAD+ <=> UDP-glucuronate + 2 NADH + 2 H+ (R00286, EC 1.1.1.22). Catalysed by UDPglucose 6-dehydrogenase: ugd (DVU_1907).
2. UDP-glucuronate <=> UDP-D-galacturonate (R01385, EC 5.1.3.6). Catalysed by UDP-glucuronate 4-epimerase: DVU_3356.

Reaction sequence 10:
1. UDP-glucose <=> UDP-alpha-D-galactose (R00291, EC 5.1.3.2). Catalysed by UDP-glucose 4-epimerase: DVU_0342, galE (DVU_1360), DVU_2996.
2. UDP-alpha-D-galactose <=> UDP-alpha-D-galactofuranose (R00505, EC 5.4.99.9). Catalysed by UDP-galactopyranose mutase: DVU_0295.

Reaction sequence 11 (genes listed for only part of it):
1. Sedoheptulose 7-phosphate <=> D-glycero-alpha-D-manno-Heptose 7-phosphate (R09769, EC 5.3.1.28). Catalysed by D-sedoheptulose 7-phosphate isomerase: gmhA.
2. D-glycero-alpha-D-manno-Heptose 7-phosphate => D-glycero-alpha-D-manno-Heptose 1,7-bisphosphate. Reaction R09770. No gene is listed for this step.
3. D-glycero-alpha-D-manno-Heptose 1,7-bisphosphate => D-glycero-alpha-D-manno-Heptose 1-phosphate. D-glycero-alpha-D-manno-Heptose 1,7-bisphosphate + H2O <=> D-glycero-alpha-D-manno-Heptose 1-phosphate + Orthophosphate (R09771, EC 3.1.3.83). Catalysed by D-glycero-D-manno-heptose 1,7-bisphosphate phosphatase: DVU_1054.
4. D-glycero-alpha-D-manno-Heptose 1-phosphate => GDP-D-glycero-alpha-D-manno-heptose. Reaction R09772. No gene is listed for this step.

Reaction sequence 12 (genes listed for only part of it):
1. D-Glucose 1-phosphate => CDP-glucose. CTP + D-Glucose 1-phosphate <=> Diphosphate + CDP-glucose (R00956, EC 2.7.7.33). Catalysed by glucose-1-phosphate cytidylyltransferase: DVU_0072.
2. CDP-glucose => CDP-4-dehydro-6-deoxy-D-glucose. CDP-glucose <=> CDP-4-dehydro-6-deoxy-D-glucose + H2O (R02426, EC 4.2.1.45). Catalysed by CDP-glucose 4,6-dehydratase: DVU_0073.
3. CDP-4-dehydro-6-deoxy-D-glucose => CDP-4-dehydro-3,6-dideoxy-D-glucose. Reaction R03391 or R03392. No gene is listed for this step.
4. CDP-4-dehydro-3,6-dideoxy-D-glucose => CDP-abequose. Reaction R08711. No gene is listed for this step.

Further reactions:
* UDP-glucuronate => UDP-D-xylose. UDP-glucuronate <=> UDP-D-xylose + CO2 (R01384, EC 4.1.1.35). Catalysed by UDP-glucuronate decarboxylase: DVU_2455.
* alpha-D-Glucose 6-phosphate <=> D-Fructose 6-phosphate (R13199, EC 5.3.1.9). Catalysed by glucose-6-phosphate isomerase: pgi (DVU_3222).

The pathway described above: Biosynthesis of nucleotide sugars - Nitratidesulfovibrio vulgaris Hildenborough
KEGG pathway dvu01250
Class: Pathway map

Modules complete in this genome:
* CMP-KDO biosynthesis, ribulose-5P => CMP-KDO (M00063)
* ADP-LDmanHep biosynthesis, sedoheptulose-7P => ADP-LDmanHep (M00064)
* UDP-Glc biosynthesis, Glc => UDP-Glc (M00549)
* dTDP-L-Rha biosynthesis, Glc-1P => dTDP-L-Rha (M00793)
* UDP-GlcNAc biosynthesis, prokaryotes, Fru-6P => UDP-GlcNAc (M00909)
* UDP-MurNAc biosynthesis, Fru-6P => UDP-MurNAc (M00995)
* GDP-L-Fuc biosynthesis, GDP-Man => GDP-L-Fuc (M01016)
* UDP-GalNAcA biosynthesis, UDP-GlcNAc => UDP-GalNAcA (M01036)
* UDP-GlcA/GalA biosynthesis, UDP-Glc => UDP-GlcA => UDP-GalA (M00999)
* UDP-Galf biosynthesis, UDP-Glc => UDP-Galf (M01004)
* GDP-Man biosynthesis, Fru-6P => GDP-Man (M01000)
